# Cardiolipin Biosynthesis CL(10:0/a-15:0/i-19:0/24:0) (SMP0179857, PW181549)

Organism: Homo sapiens
Category: Metabolic

## Description
Cardiolipin (CL) is an important component of the inner mitochondrial membrane where it constitutes about 20% of the total lipid composition. It is essential for the optimal function of numerous enzymes that are involved in mitochondrial energy metabolism (Wikipedia). Cardiolipin biosynthesis occurs mainly in the mitochondria, but there also exists an alternative synthesis route for CDP-diacylglycerol that takes place in the endoplasmic reticulum. This second route may supplement this pathway. All membrane-localized enzymes are coloured dark green in the image. First, dihydroxyacetone phosphate (or glycerone phosphate) from glycolysis is used by the cytosolic enzyme glycerol-3-phosphate dehydrogenase [NAD(+)] to synthesize sn-glycerol 3-phosphate. Second, the mitochondrial outer membrane enzyme glycerol-3-phosphate acyltransferase esterifies an acyl-group to the sn-1 position of sn-glycerol 3-phosphate to form 1-acyl-sn-glycerol 3-phosphate (lysophosphatidic acid or LPA). Third, the enzyme 1-acyl-sn-glycerol-3-phosphate acyltransferase converts LPA into phosphatidic acid (PA or 1,2-diacyl-sn-glycerol 3-phosphate) by esterifying an acyl-group to the sn-2 position of the glycerol backbone. PA is then transferred to the inner mitochondrial membrane to continue cardiolipin synthesis. Fourth, magnesium-dependent phosphatidate cytidylyltransferase catalyzes the conversion of PA into CDP-diacylglycerol. Fifth, CDP-diacylglycerol--glycerol-3-phosphate 3-phosphatidyltransferase synthesizes phosphatidylglycerophosphate (PGP). Sixth, phosphatidylglycerophosphatase and protein-tyrosine phosphatase dephosphorylates PGP to form phosphatidylglycerol (PG). Last, cardiolipin synthase catalyzes the synthesis of cardiolipin by transferring a phosphatidyl group from a second CDP-diacylglycerol to PG. It requires a divalent metal cation cofactor.

## References
PMID 16678169, PMID 21173190, PMID 22409430, PMID 16460752, PMID 24549054, PMID 7772607, PMID 14702039, PMID 17974005